One subsystem of 2014_05_05_model (marichards/methanococcus), a genome-scale metabolic model of Methanococcus maripaludis S2: 4 reactions and 4 genes.
The model file names no subsystems; reactions are grouped by the subsystem or pathway that their identifiers have in BiGG, VMH, KEGG or MetaCyc, so a group may be only a fragment of its pathway.

1. Undecaprenyl-diphospho-N-acetylmuramoyl-(N-acetylglucosamine)-, EC 6.3.5.-
   ATP + NH3 + Undecaprenyl-diphospho-N-acetylmuramoyl-N-acetylglucosamine-L-alanyl-gamma-D-glutamyl-L-lysyl-D-alanyl-D-alanine → H + Phosphate + ADP + Undecaprenyl-diphospho-N-acetylmuramoyl-N-acetylglucosamine-L-alanyl-D-isoglutaminyl-L-lysyl-D-alanyl-D-alanine  (cytosol)
   Genes: fig|267377.1.peg.1206

2. Undecaprenyl-diphosphate phosphohydrolase, EC 3.6.1.27
   H2O + Bactoprenyl_diphosphate → H + Phosphate + Undecaprenylphosphate  (cytosol)
   Genes: fig|267377.1.peg.1144

3. UDPMurAc(oyl-L-Ala-D-gamma-Glu-L-Lys-D-Ala-D-Ala):undecaprenyl-, EC 2.7.8.13
   Undecaprenylphosphate + UDP-N-acetylmuramoyl-L-alanyl-D-glutamyl-6-carboxy-L-lysyl-D-alanyl-_D-alanine → UMP + Undecaprenyl-diphospho-N-acetylmuramoyl-L-alanyl-D-glutamyl-meso-2-6-diaminopimeloyl-D-alanyl-D-alanine  (cytosol)
   Genes: fig|267377.1.peg.1423

4. UDP-N-acetylglucosamine-N-acetylmuramyl-(pentapeptide)pyrophosphoryl-undecaprenol N-acetylglucosamine transferase, EC 2.4.1.227
   UDP-N-acetylglucosamine + Undecaprenyl-diphospho-N-acetylmuramoyl-L-alanyl-D-glutamyl-meso-2-6-diaminopimeloyl-D-alanyl-D-alanine → UDP + Undecaprenyl-diphospho-N-acetylmuramoyl-N-acetylglucosamine-L-ala-D-glu-meso-2-6-diaminopimeloyl-D-ala-D-ala  (cytosol)
   Genes: fig|267377.1.peg.403

Subsystem: Peptidoglycan biosynthesis